One subsystem of Mada85 (Talon-Jost/SynCom), a genome-scale metabolic model of an organism or community that the file does not name: 5 reactions and 1 gene.

1. GTP 7,8-8,9-dihydrolase, EC 3.5.4.16
   H2O + GTP -> 2 H+ + Formate + 7,8-Dihydroneopterin 3'-triphosphate  (cytosol)
   Genes: gnl_DSMZ_unitig_0_quiver_consensus_2708316_2707771

2. formamidopyrimidine nucleoside triphosphate amidohydrolase, EC 3.5.4.16
   H2O + Formamidopyrimidine nucleoside triphosphate <-> H+ + Formate + 2,5-Diaminopyrimidine nucleoside triphosphate  (cytosol)
   Genes: gnl_DSMZ_unitig_0_quiver_consensus_2708316_2707771

3. 2,5-Diaminopyrimidine nucleoside triphosphate mutase, EC 3.5.4.16
   2,5-Diaminopyrimidine nucleoside triphosphate <-> 2,5-Diamino-6-(5'-triphosphoryl-3',4'-trihydroxy-2'-oxopentyl)- amino-4-oxopyrimidine  (cytosol)
   Genes: gnl_DSMZ_unitig_0_quiver_consensus_2708316_2707771

4. 2-Amino-4-hydroxy-6-(erythro-1,2,3-trihydroxypropyl) dihydropteridine triphosphate hydrolase, EC 3.5.4.16
   2,5-Diamino-6-(5'-triphosphoryl-3',4'-trihydroxy-2'-oxopentyl)- amino-4-oxopyrimidine -> H2O + 7,8-Dihydroneopterin 3'-triphosphate  (cytosol)
   Genes: gnl_DSMZ_unitig_0_quiver_consensus_2708316_2707771

5. GTP 8,9-hydrolase, EC 3.5.4.16
   H2O + GTP -> H+ + Formamidopyrimidine nucleoside triphosphate  (cytosol)
   Genes: gnl_DSMZ_unitig_0_quiver_consensus_2708316_2707771

Subsystem: tetrahydromonapterin biosynthesis